Microbial metabolism in diverse environments - Bacillus stercoris (part 1 of 2)
KEGG pathway bstr01120
Organism: Bacillus stercoris (Prokaryotes > Bacteria > Bacilli > Bacillus)
Derived from the reference map by orthology, which does not show that the pathway is active here.
Class: Pathway map

Pentose phosphate pathway (Pentose phosphate cycle) (module M00004, complete in this genome)
1) beta-D-Glucose 6-phosphate <=> D-Glucono-1,5-lactone 6-phosphate. beta-D-Glucose 6-phosphate + NADP+ <=> D-Glucono-1,5-lactone 6-phosphate + NADPH + H+ (R02736, EC 1.1.1.363, 1.1.1.49). Catalysed by glucose-6-phosphate 1-dehydrogenase: zwf (QI003_15295). Alternatively: beta-D-Glucose 6-phosphate + NAD+ <=> D-Glucono-1,5-lactone 6-phosphate + NADH + H+ (R10907, EC 1.1.1.363). Catalysed by glucose-6-phosphate 1-dehydrogenase: zwf.
2) D-Glucono-1,5-lactone 6-phosphate <=> 6-Phospho-D-gluconate. D-Glucono-1,5-lactone 6-phosphate + H2O <=> 6-Phospho-D-gluconate (R02035, EC 3.1.1.31). Catalysed by 6-phosphogluconolactonase: pgl (QI003_07030).
3) 6-Phospho-D-gluconate <=> D-Ribulose 5-phosphate. 6-Phospho-D-gluconate + NADP+ <=> D-Ribulose 5-phosphate + CO2 + NADPH + H+ (R01528, EC 1.1.1.44). Catalysed by 6-phosphogluconate dehydrogenase: gndA (QI003_15300), gnd (QI003_23635). Alternatively: 6-Phospho-D-gluconate + NAD+ <=> D-Ribulose 5-phosphate + CO2 + NADH + H+ (R10221, EC 1.1.1.343). Catalysed by 6-phosphogluconate dehydrogenase: gndA, gnd.
4) D-Ribulose 5-phosphate <=> D-Xylulose 5-phosphate (R01529, EC 5.1.3.1). Catalysed by ribulose-phosphate 3-epimerase: rpe (QI003_08495), rpe (QI003_11920).
5) From the product of step 3: D-Ribulose 5-phosphate <=> D-Ribose 5-phosphate. D-Ribose 5-phosphate <=> D-Ribulose 5-phosphate (R01056, EC 5.3.1.6). Catalysed by ribose 5-phosphate isomerase B: rpiB (QI003_21955).
6) D-Ribose 5-phosphate + D-Xylulose 5-phosphate <=> Sedoheptulose 7-phosphate + D-Glyceraldehyde 3-phosphate. Sedoheptulose 7-phosphate + D-Glyceraldehyde 3-phosphate <=> D-Ribose 5-phosphate + D-Xylulose 5-phosphate (R01641, EC 2.2.1.1). Catalysed by transketolase: tkt (QI003_09680), tkt (QI003_13105), QI003_16575, QI003_16580.
7) Sedoheptulose 7-phosphate + D-Glyceraldehyde 3-phosphate <=> D-Erythrose 4-phosphate + D-Fructose 6-phosphate (R08575, EC 2.2.1.2). Catalysed by transaldolase: fsa (QI003_22055).
8) D-Erythrose 4-phosphate + D-Xylulose 5-phosphate <=> D-Fructose 6-phosphate + D-Glyceraldehyde 3-phosphate. D-Fructose 6-phosphate + D-Glyceraldehyde 3-phosphate <=> D-Erythrose 4-phosphate + D-Xylulose 5-phosphate (R01067, EC 2.2.1.1). Catalysed by transketolase: tkt, QI003_16575, QI003_16580.
9) D-Fructose 6-phosphate <=> alpha-D-Glucose 6-phosphate. alpha-D-Glucose 6-phosphate <=> D-Fructose 6-phosphate (R13199, EC 5.3.1.9). Catalysed by glucose-6-phosphate isomerase: pgi (QI003_19035).
10) alpha-D-Glucose 6-phosphate <=> beta-D-Glucose 6-phosphate (R02739, EC 5.3.1.9). Catalysed by glucose-6-phosphate isomerase: pgi.

Galacturonate degradation, bacteria, galacturonate => pyruvate + glyceraldehyde-3P (module M00631, complete in this genome)
1) D-Galacturonate <=> D-Tagaturonate (R01983, EC 5.3.1.12). Catalysed by glucuronate isomerase: uxaC (QI003_06630).
2) D-Tagaturonate <=> D-Altronate. D-Altronate + NAD+ <=> D-Tagaturonate + NADH + H+ (R02555, EC 1.1.1.58). Catalysed by tagaturonate reductase: uxaB (QI003_06670).
3) D-Altronate <=> 2-Dehydro-3-deoxy-D-gluconate. D-Altronate <=> 2-Dehydro-3-deoxy-D-gluconate + H2O (R01540, EC 4.2.1.7). Catalysed by altronate hydrolase: uxaA (QI003_06675).
4) 2-Dehydro-3-deoxy-D-gluconate <=> 2-Dehydro-3-deoxy-6-phospho-D-gluconate. ATP + 2-Dehydro-3-deoxy-D-gluconate <=> ADP + 2-Dehydro-3-deoxy-6-phospho-D-gluconate (R01541, EC 2.7.1.45). Catalysed by 2-dehydro-3-deoxygluconokinase: kdgK (QI003_10960), kdgK (QI003_14390).
5) 2-Dehydro-3-deoxy-6-phospho-D-gluconate <=> Pyruvate + D-Glyceraldehyde 3-phosphate. 2-Dehydro-3-deoxy-6-phospho-D-gluconate <=> D-Glyceraldehyde 3-phosphate + Pyruvate (R05605, EC 4.1.2.14). Catalysed by 2-dehydro-3-deoxyphosphogluconate aldolase / (4S)-4-hydroxy-2-oxoglutarate aldolase: eda (QI003_10955).

Methylcitrate cycle (module M00982, complete in this genome)
1) Oxaloacetate + Propanoyl-CoA <=> 2-Methylcitrate. 2-Methylcitrate + CoA <=> Propanoyl-CoA + Oxaloacetate + H2O (R00931, EC 2.3.3.5). Catalysed by 2-methylcitrate synthase: citZ (QI003_17760).
2) 2-Methylcitrate <=> 2-Methyl-trans-aconitate. Reaction R11263. No gene is listed for this step.
3) 2-Methyl-trans-aconitate <=> (Z)-But-2-ene-1,2,3-tricarboxylate. Reaction R11264. No gene is listed for this step.
- Alternative to steps 2-3: 2-Methylcitrate <=> (Z)-But-2-ene-1,2,3-tricarboxylate. 2-Methylcitrate <=> (Z)-But-2-ene-1,2,3-tricarboxylate + H2O (R04424, EC 4.2.1.79). Catalysed by 2-methylcitrate dehydratase: mmgE (QI003_15440).
4) (Z)-But-2-ene-1,2,3-tricarboxylate <=> (2S,3R)-3-Hydroxybutane-1,2,3-tricarboxylate. (2S,3R)-3-Hydroxybutane-1,2,3-tricarboxylate <=> (Z)-But-2-ene-1,2,3-tricarboxylate + H2O (R04425, EC 4.2.1.99). Catalysed by aconitate hydratase A / 2-methylisocitrate dehydratase: acnA (QI003_09735), acnA (QI003_13160).
5) (2S,3R)-3-Hydroxybutane-1,2,3-tricarboxylate <=> Succinate. (2S,3R)-3-Hydroxybutane-1,2,3-tricarboxylate <=> Pyruvate + Succinate (R00409, EC 4.1.3.30). Catalysed by methylisocitrate lyase: prpB (QI003_15435).
6) Succinate <=> Fumarate. Quinone + Succinate <=> Hydroquinone + Fumarate (R02164, EC 1.3.5.1). Catalysed by succinate dehydrogenase flavoprotein subunit: sdhA (QI003_17400); succinate dehydrogenase iron-sulfur subunit: sdhB (QI003_17395); succinate dehydrogenase cytochrome b subunit: sdhC (QI003_17405).
7) Fumarate <=> (S)-Malate. (S)-Malate <=> Fumarate + H2O (R01082, EC 4.2.1.2). Catalysed by fumarate hydratase, class II: fumC (QI003_19990).
8) (S)-Malate <=> Oxaloacetate. (S)-Malate + NAD+ <=> Oxaloacetate + NADH + H+ (R00342, EC 1.1.1.37). Catalysed by malate dehydrogenase: mdh (QI003_17750).

Formaldehyde assimilation, ribulose monophosphate pathway (module M00345, complete in this genome)
1) D-Ribulose 5-phosphate + Formaldehyde <=> D-arabino-Hex-3-ulose 6-phosphate (R05338, EC 4.1.2.43). Catalysed by 3-hexulose-6-phosphate synthase: hxlA (QI003_01970).
2) D-arabino-Hex-3-ulose 6-phosphate <=> D-Fructose 6-phosphate (R05339, EC 5.3.1.27). Catalysed by 6-phospho-3-hexuloisomerase: hxlB (QI003_01965).
3) D-Fructose 6-phosphate <=> D-Fructose 1,6-bisphosphate. ATP + D-Fructose 6-phosphate <=> ADP + D-Fructose 1,6-bisphosphate (R00756, EC 2.7.1.11). Catalysed by 6-phosphofructokinase 1: pfkA (QI003_17785).
4) D-Fructose 1,6-bisphosphate <=> D-Glyceraldehyde 3-phosphate. D-Fructose 1,6-bisphosphate <=> Glycerone phosphate + D-Glyceraldehyde 3-phosphate (R01068, EC 4.1.2.13). Catalysed by fructose-bisphosphate aldolase, class II: fbaA (QI003_22060).

Assimilatory sulfate reduction, sulfate => H2S (module M00176, complete in this genome)
1) Sulfate <=> Adenylyl sulfate. ATP + Sulfate <=> Diphosphate + Adenylyl sulfate (R00529, EC 2.7.7.4). Catalysed by sulfate adenylyltransferase: sat (QI003_05890), sat (QI003_08395).
2) Adenylyl sulfate <=> 3'-Phosphoadenylyl sulfate. ATP + Adenylyl sulfate <=> ADP + 3'-Phosphoadenylyl sulfate (R00509, EC 2.7.1.25). Catalysed by adenylylsulfate kinase: cysC (QI003_05885), cysC (QI003_08400).
3) 3'-Phosphoadenylyl sulfate <=> Sulfite. Thioredoxin + 3'-Phosphoadenylyl sulfate <=> Thioredoxin disulfide + Sulfite + Adenosine 3',5'-bisphosphate (R02021, EC 1.8.4.8). Catalysed by phosphoadenosine phosphosulfate reductase: yitB (QI003_05895), cysH (QI003_08385).
4) Sulfite <=> Hydrogen sulfide. Hydrogen sulfide + 3 NADP+ + 3 H2O <=> Sulfite + 3 NADPH + 3 H+ (R00858, EC 1.8.1.2). Catalysed by sulfite reductase (NADPH) flavoprotein alpha-component: cysJ (QI003_20210); sulfite reductase (NADPH) hemoprotein beta-component: cysI (QI003_20205).

Assimilatory nitrate reduction, nitrate => ammonia (module M00531, complete in this genome)
1) Nitrate <=> Nitrite. Nitrite + Acceptor + H2O <=> Nitrate + Reduced acceptor (R00798, EC 1.7.99.-). Catalysed by nitrate reductase / nitrite oxidoreductase, alpha subunit: narG (QI003_22145); nitrate reductase / nitrite oxidoreductase, beta subunit: narH (QI003_22140); assimilatory nitrate reductase catalytic subunit: nasC (QI003_01890); nitrate reductase gamma subunit: narI (QI003_22130).
2) Nitrite <=> Ammonia. Ammonia + 3 NAD+ + 2 H2O <=> Nitrite + 3 NADH + 3 H+ (R00787, EC 1.7.1.4). Catalysed by nitrite reductase [NAD(P)H] small subunit: nirD (QI003_01880); nitrite reductase [NAD(P)H] large subunit: nasD (QI003_01885), nirB (QI003_01895). Alternatively: Ammonia + 3 NADP+ + 2 H2O <=> Nitrite + 3 NADPH + 3 H+ (R00789, EC 1.7.1.4). Catalysed by nitrite reductase [NAD(P)H] small subunit: nirD; nitrite reductase [NAD(P)H] large subunit: nasD, nirB.

Phosphate acetyltransferase-acetate kinase pathway, acetyl-CoA => acetate (module M00579, complete in this genome)
1) Acetyl-CoA <=> Acetyl phosphate. Acetyl-CoA + Orthophosphate <=> CoA + Acetyl phosphate (R00230, EC 2.3.1.8). Catalysed by phosphate acetyltransferase: pta (QI003_22335).
2) Acetyl phosphate <=> Acetate. ATP + Acetate <=> ADP + Acetyl phosphate (R00315, EC 2.7.2.1). Catalysed by acetate kinase: ackA (QI003_17935).

Reductive pentose phosphate cycle (Calvin cycle) (module M00165, partly present)
1) CO2 + D-Ribulose 1,5-bisphosphate <=> 3-Phospho-D-glycerate. Reaction R00024. No gene is listed for this step.
2) 3-Phospho-D-glycerate <=> 3-Phospho-D-glyceroyl phosphate. ATP + 3-Phospho-D-glycerate <=> ADP + 3-Phospho-D-glyceroyl phosphate (R01512, EC 2.7.2.3). Catalysed by phosphoglycerate kinase: pgk (QI003_20435).
3) 3-Phospho-D-glyceroyl phosphate <=> D-Glyceraldehyde 3-phosphate. D-Glyceraldehyde 3-phosphate + Orthophosphate + NAD+ <=> 3-Phospho-D-glyceroyl phosphate + NADH + H+ (R01061, EC 1.2.1.12, 1.2.1.59). Catalysed by glyceraldehyde 3-phosphate dehydrogenase (phosphorylating): gap (QI003_20440); glyceraldehyde-3-phosphate dehydrogenase (NAD(P)+) (phosphorylating): gapB (QI003_17700). Alternatively: D-Glyceraldehyde 3-phosphate + Orthophosphate + NADP+ <=> 3-Phospho-D-glyceroyl phosphate + NADPH + H+ (R01063, EC 1.2.1.59). Catalysed by glyceraldehyde-3-phosphate dehydrogenase (NAD(P)+) (phosphorylating): gapB.
4) D-Glyceraldehyde 3-phosphate <=> Glycerone phosphate (R01015, EC 5.3.1.1). Catalysed by triosephosphate isomerase (TIM): tpiA (QI003_20430).
5) D-Glyceraldehyde 3-phosphate + Glycerone phosphate <=> D-Fructose 1,6-bisphosphate. Reaction R01068 (fbaA), as in step 4 of module M00345.
6) D-Fructose 1,6-bisphosphate <=> D-Fructose 6-phosphate. D-Fructose 1,6-bisphosphate + H2O <=> D-Fructose 6-phosphate + Orthophosphate (R00762, EC 3.1.3.11). Catalysed by fructose-1,6-bisphosphatase II: glpX (QI003_22045); fructose-1,6-bisphosphatase III: fbp (QI003_23665).
7) D-Fructose 6-phosphate + D-Glyceraldehyde 3-phosphate <=> D-Erythrose 4-phosphate + D-Xylulose 5-phosphate. Reaction R01067 (tkt, QI003_16575, QI003_16580), as in step 8 of module M00004.
8) D-Erythrose 4-phosphate + Glycerone phosphate <=> Sedoheptulose 1,7-bisphosphate. Sedoheptulose 1,7-bisphosphate <=> Glycerone phosphate + D-Erythrose 4-phosphate (R01829, EC 4.1.2.13). Catalysed by fructose-bisphosphate aldolase, class II: fbaA.
9) From the product of step 7: D-Erythrose 4-phosphate + D-Fructose 6-phosphate <=> Sedoheptulose 7-phosphate + D-Glyceraldehyde 3-phosphate. Reaction R08575 (fsa), as in step 7 of module M00004.
10) From the product of step 8: Sedoheptulose 1,7-bisphosphate <=> Sedoheptulose 7-phosphate. Reaction R01845. No gene is listed for this step.
11) Sedoheptulose 7-phosphate + D-Glyceraldehyde 3-phosphate <=> D-Ribose 5-phosphate + D-Xylulose 5-phosphate. Reaction R01641 (tkt, QI003_16575, QI003_16580), as in step 6 of module M00004.
12) D-Ribose 5-phosphate <=> D-Ribulose 5-phosphate. Reaction R01056 (rpiB), as in step 5 of module M00004.
13) From the product of step 11: D-Xylulose 5-phosphate <=> D-Ribulose 5-phosphate. Reaction R01529 (rpe), as in step 4 of module M00004.
14) D-Ribulose 5-phosphate <=> D-Ribulose 1,5-bisphosphate. Reaction R01523. No gene is listed for this step.

Reductive citrate cycle (Arnon-Buchanan cycle) (module M00173, partly present)
1) Acetyl-CoA <=> Pyruvate. Reaction R01196 or R10866. No gene is listed for this step.
2) Pyruvate <=> Phosphoenolpyruvate. Reaction R00199 or R00206. No gene is listed for this step.
3) Phosphoenolpyruvate <=> Oxaloacetate. Reaction R00345. No gene is listed for this step.
- Alternative to steps 2-3: Pyruvate <=> Oxaloacetate. ATP + Pyruvate + HCO3- <=> ADP + Orthophosphate + Oxaloacetate (R00344, EC 6.4.1.1). Catalysed by pyruvate carboxylase: pyc (QI003_08025).
4) Oxaloacetate <=> (S)-Malate. Reaction R00342 (mdh), as in step 8 of module M00982.
5) (S)-Malate <=> Fumarate. Reaction R01082 (fumC), as in step 7 of module M00982.
6) Fumarate <=> Succinate. Reaction R02164 (sdhA, sdhB, sdhC), as in step 6 of module M00982.
7) Succinate <=> Succinyl-CoA. ATP + Succinate + CoA <=> ADP + Orthophosphate + Succinyl-CoA (R00405, EC 6.2.1.5). Catalysed by succinyl-CoA synthetase alpha subunit: sucD (QI003_08650), sucD (QI003_12075); succinyl-CoA synthetase beta subunit: sucC (QI003_08645), sucC (QI003_12070).
8) Succinyl-CoA <=> 2-Oxoglutarate. Reaction R01197. No gene is listed for this step.
9) 2-Oxoglutarate <=> Isocitrate. Isocitrate + NADP+ <=> 2-Oxoglutarate + CO2 + NADPH + H+ (R00267, EC 1.1.1.42). Catalysed by isocitrate dehydrogenase: icd (QI003_17755).
10) Isocitrate <=> cis-Aconitate. Isocitrate <=> cis-Aconitate + H2O (R01900, EC 4.2.1.3). Catalysed by aconitate hydratase: acnA.
11) cis-Aconitate <=> Citrate. Citrate <=> cis-Aconitate + H2O (R01325, EC 4.2.1.3). Catalysed by aconitate hydratase: acnA.
12) Citrate <=> (3S)-Citryl-CoA. Reaction R01322. No gene is listed for this step.
13) (3S)-Citryl-CoA <=> Oxaloacetate + Acetyl-CoA. Reaction R00354. No gene is listed for this step.

Coenzyme M biosynthesis (module M00358, partly present)
1) Phosphoenolpyruvate <=> (2R)-O-Phospho-3-sulfolactate. (2R)-O-Phospho-3-sulfolactate <=> Sulfite + Phosphoenolpyruvate (R07476, EC 4.4.1.19). Catalysed by phosphosulfolactate synthase: slpS (QI003_05905).
2) (2R)-O-Phospho-3-sulfolactate <=> (2R)-3-Sulfolactate. (2R)-O-Phospho-3-sulfolactate + H2O <=> (2R)-3-Sulfolactate + Orthophosphate (R05789, EC 3.1.3.71). Catalysed by 2-phosphosulfolactate phosphatase: slpH (QI003_05900).
3) (2R)-3-Sulfolactate <=> 3-Sulfopyruvate. (2R)-3-Sulfolactate + NAD+ <=> 3-Sulfopyruvate + NADH + H+ (R07136, EC 1.1.1.37). Catalysed by malate dehydrogenase: mdh.
4) 3-Sulfopyruvate <=> Sulfoacetaldehyde. Reaction R05774. No gene is listed for this step.
5) Sulfoacetaldehyde <=> Coenzyme M. Reaction R09153. No gene is listed for this step.

Further reactions
- Acetyl-CoA <=> Malonyl-CoA. ATP + Acetyl-CoA + HCO3- <=> ADP + Orthophosphate + Malonyl-CoA (R00742, EC 6.4.1.2). Catalysed by acetyl-CoA carboxylase, biotin carboxylase subunit: QI003_09870, QI003_13295, accC (QI003_15555); acetyl-CoA carboxylase carboxyl transferase subunit alpha: accA (QI003_17790); acetyl-CoA carboxylase carboxyl transferase subunit beta: accD (QI003_17795); acetyl-CoA carboxylase biotin carboxyl carrier protein: QI003_09865, QI003_13290, accB (QI003_15560).
- Propenoyl-CoA <=> Propanoyl-CoA. Propanoyl-CoA + NADP+ <=> Propenoyl-CoA + NADPH + H+ (R00919, EC 1.3.1.-). Catalysed by acrylyl-CoA reductase (NADPH): yhfP (QI003_05615).
- Propanoyl-CoA <=> (S)-Methylmalonyl-CoA. ATP + Propanoyl-CoA + HCO3- <=> ADP + Orthophosphate + (S)-Methylmalonyl-CoA (R01859, EC 6.4.1.3). Catalysed by propionyl-CoA carboxylase beta subunit: yqjD (QI003_15330).
- (S)-Methylmalonyl-CoA <=> (R)-Methylmalonyl-CoA. (R)-Methylmalonyl-CoA <=> (S)-Methylmalonyl-CoA (R02765, EC 5.1.99.1). Catalysed by methylmalonyl-CoA/ethylmalonyl-CoA epimerase: mce (QI003_15335).
- Crotonoyl-CoA <=> (S)-3-Hydroxybutanoyl-CoA. (S)-3-Hydroxybutanoyl-CoA <=> Crotonoyl-CoA + H2O (R03026, EC 4.2.1.17). Catalysed by enoyl-CoA hydratase: fadB (QI003_17445).
- (S)-3-Hydroxybutanoyl-CoA <=> Acetoacetyl-CoA. (S)-3-Hydroxybutanoyl-CoA + NAD+ <=> Acetoacetyl-CoA + NADH + H+ (R01975, EC 1.1.1.35). Catalysed by 3-hydroxyacyl-CoA dehydrogenase: fadN (QI003_19885).
- Acetoacetyl-CoA <=> Acetyl-CoA. 2 Acetyl-CoA <=> CoA + Acetoacetyl-CoA (R00238, EC 2.3.1.16, 2.3.1.9). Catalysed by acetyl-CoA C-acetyltransferase: yhfS (QI003_05630), mmgA (QI003_15460); acetyl-CoA acyltransferase: fadA (QI003_19880).
- Catechol <=> 2-Hydroxymuconate semialdehyde. Catechol + Oxygen <=> 2-Hydroxymuconate semialdehyde (R00816, EC 1.13.11.2). Catalysed by catechol 2,3-dioxygenase: catE (QI003_04475).
- 2-Hydroxymuconate <=> gamma-Oxalocrotonate (R03966, EC 5.3.2.6). Catalysed by 4-oxalocrotonate tautomerase: hmtB (QI003_22275).
- 4-Methylcatechol <=> 2-Hydroxy-5-methyl-cis,cis-muconic semialdehyde. 4-Methylcatechol + Oxygen <=> 2-Hydroxy-5-methyl-cis,cis-muconic semialdehyde (R05295, EC 1.13.11.2). Catalysed by catechol 2,3-dioxygenase: catE.
- 2-Hydroxy-5-methyl-cis,cis-muconate <=> 2-Oxo-5-methyl-cis-muconate (R05389, EC 5.3.2.6). Catalysed by 4-oxalocrotonate tautomerase: hmtB.
- (2S)-Ethylmalonyl-CoA <=> (2R)-Ethylmalonyl-CoA (R09979, EC 5.1.99.1). Catalysed by methylmalonyl-CoA/ethylmalonyl-CoA epimerase: mce.
- Oxaloacetate + Acetyl-CoA <=> Citrate. Citrate + CoA <=> Acetyl-CoA + H2O + Oxaloacetate (R00351, EC 2.3.3.1, 2.3.3.5). Catalysed by citrate synthase: citA (QI003_05165), mmgD (QI003_15445), citZ.
- Isocitrate <=> Oxalosuccinate. Isocitrate + NADP+ <=> Oxalosuccinate + NADPH + H+ (R01899, EC 1.1.1.42). Catalysed by isocitrate dehydrogenase: icd.
- Oxalosuccinate <=> 2-Oxoglutarate. Oxalosuccinate <=> 2-Oxoglutarate + CO2 (R00268, EC 1.1.1.42). Catalysed by isocitrate dehydrogenase: icd.
- 2-Oxoglutarate <=> L-Glutamate. L-Glutamate + NADP+ + H2O <=> 2-Oxoglutarate + Ammonia + NADPH + H+ (R00248, EC 1.4.1.13). Catalysed by glutamate synthase (NADPH) large chain: gltB (QI003_09985), gltB (QI003_13415); glutamate synthase (NADPH) small chain: gltD (QI003_09980), gltD (QI003_13405).
- 5-Aminopentanoate <=> 5-Oxopentanoate. 5-Aminopentanoate + 2-Oxoglutarate <=> 5-Oxopentanoate + L-Glutamate (R02274, EC 2.6.1.48). Catalysed by 4-aminobutyrate aminotransferase / (S)-3-amino-2-methylpropionate transaminase / 5-aminovalerate transaminase: gabT (QI003_02210).
- 5-Oxopentanoate <=> Glutarate. 5-Oxopentanoate + NAD+ + H2O <=> Glutarate + NADH + H+ (R02401, EC 1.2.1.20). Catalysed by succinate-semialdehyde dehydrogenase / glutarate-semialdehyde dehydrogenase: gabD (QI003_02215).
- L-Lysine <=> D-Lysine (R00460, EC 5.1.1.10). Catalysed by amino-acid racemase: racX (QI003_20680).
- Glycine <=> L-Serine. 5,10-Methylenetetrahydrofolate + Glycine + H2O <=> Tetrahydrofolate + L-Serine (R00945, EC 2.1.2.1). Catalysed by glycine hydroxymethyltransferase: glyA (QI003_21945).
- Hydroxypyruvate <=> D-Glycerate. D-Glycerate + NAD+ <=> Hydroxypyruvate + NADH + H+ (R01388, EC 1.1.1.81). Catalysed by glyoxylate/hydroxypyruvate/2-ketogluconate reductase: yvcT (QI003_20800).
- D-Glycerate <=> 2-Phospho-D-glycerate. D-Glycerate + ATP <=> 2-Phospho-D-glycerate + ADP (R08572, EC 2.7.1.165). Catalysed by glycerate 2-kinase: glxK (QI003_23615).
- 2-Phospho-D-glycerate <=> Phosphoenolpyruvate. 2-Phospho-D-glycerate <=> Phosphoenolpyruvate + H2O (R00658, EC 4.2.1.11). Catalysed by enolase 1/2/3: eno (QI003_20420).
- (3S)-3-Hydroxyadipyl-CoA <=> 3-Oxoadipyl-CoA. (3S)-3-Hydroxyadipyl-CoA + NAD+ <=> 3-Oxoadipyl-CoA + NADH + H+ (R06941, EC 1.1.1.157). Catalysed by 3-hydroxybutyryl-CoA dehydrogenase: QI003_03665, mmgB (QI003_15455).
- 3-Oxoadipyl-CoA <=> Succinyl-CoA. Succinyl-CoA + Acetyl-CoA <=> CoA + 3-Oxoadipyl-CoA (R00829, EC 2.3.1.16). Catalysed by acetyl-CoA acyltransferase: fadA.
- Acetate <=> Acetyl-CoA. ATP + Acetate + CoA <=> AMP + Diphosphate + Acetyl-CoA (R00235, EC 6.2.1.1). Catalysed by acetyl-CoA synthetase: ytcI (QI003_17985), acsA (QI003_18050).
- 10-Formyltetrahydrofolate <=> 5,10-Methenyltetrahydrofolate. 5,10-Methenyltetrahydrofolate + H2O <=> 10-Formyltetrahydrofolate + H+ (R01655, EC 3.5.4.9). Catalysed by methylenetetrahydrofolate dehydrogenase (NADP+) / methenyltetrahydrofolate cyclohydrolase: folD (QI003_15540).
- 5,10-Methenyltetrahydrofolate <=> 5,10-Methylenetetrahydrofolate. 5,10-Methylenetetrahydrofolate + NADP+ <=> 5,10-Methenyltetrahydrofolate + NADPH (R01220, EC 1.5.1.5). Catalysed by methylenetetrahydrofolate dehydrogenase (NADP+) / methenyltetrahydrofolate cyclohydrolase: folD.
- 5,10-Methylenetetrahydrofolate <=> 5-Methyltetrahydrofolate. 5-Methyltetrahydrofolate + NAD+ <=> 5,10-Methylenetetrahydrofolate + NADH + H+ (R07168, EC 1.5.1.54). Catalysed by methionine synthase / methylenetetrahydrofolate reductase (NADH): samT (QI003_05935).
- L-Aspartate <=> 4-Phospho-L-aspartate. ATP + L-Aspartate <=> ADP + 4-Phospho-L-aspartate (R00480, EC 2.7.2.4). Catalysed by aspartate kinase: thrD (QI003_02155), dapG (QI003_08985), dapG (QI003_12410), lysCA (QI003_17415).
- 4-Phospho-L-aspartate <=> L-Aspartate 4-semialdehyde. L-Aspartate 4-semialdehyde + Orthophosphate + NADP+ <=> 4-Phospho-L-aspartate + NADPH + H+ (R02291, EC 1.2.1.11). Catalysed by aspartate-semialdehyde dehydrogenase: asd (QI003_08980), asd (QI003_12405).
- L-Ribulose 5-phosphate <=> D-Xylulose 5-phosphate (R05850, EC 5.1.3.4). Catalysed by L-ribulose-5-phosphate 4-epimerase: araD (QI003_17590).
- 3-Oxopropanoate <=> Acetyl-CoA. 3-Oxopropanoate + CoA + NAD+ <=> Acetyl-CoA + CO2 + NADH + H+ (R00705, EC 1.2.1.18, 1.2.1.27). Catalysed by malonate-semialdehyde dehydrogenase (acetylating) / methylmalonate-semialdehyde dehydrogenase: iolA (QI003_23440).
- 3-Oxopropanoate <=> Acetyl-CoA. 3-Oxopropanoate + CoA + NADP+ <=> Acetyl-CoA + CO2 + NADPH + H+ (R00706, EC 1.2.1.18). Catalysed by malonate-semialdehyde dehydrogenase (acetylating) / methylmalonate-semialdehyde dehydrogenase: iolA.
- Oxaloacetate <=> Phosphoenolpyruvate. ATP + Oxaloacetate <=> ADP + Phosphoenolpyruvate + CO2 (R00341, EC 4.1.1.49). Catalysed by phosphoenolpyruvate carboxykinase (ATP): pckA (QI003_18490).
- Nitrate <=> Nitrite. Nitrate + Hydroquinone <=> Nitrite + Quinone + H2O (R09497, EC 1.7.5.1). Catalysed by nitrate reductase / nitrite oxidoreductase, alpha subunit: narG; nitrate reductase / nitrite oxidoreductase, beta subunit: narH; nitrate reductase gamma subunit: narI.
- Acetaldehyde <=> Acetate. Acetaldehyde + NAD+ + H2O <=> Acetate + NADH + H+ (R00710, EC 1.2.1.3). Catalysed by aldehyde dehydrogenase (NAD+): dhaS (QI003_10450), dhaS (QI003_13880), ywdH (QI003_22485), aldY (QI003_22945), aldX (QI003_23500).
- Glycolate <=> Glyoxylate. Glycolate + NADP+ <=> Glyoxylate + NADPH + H+ (R00465, EC 1.1.1.79). Catalysed by glyoxylate/hydroxypyruvate/2-ketogluconate reductase: yvcT.
- Glycolate <=> Glyoxylate. Glycolate + Oxygen <=> Glyoxylate + Hydrogen peroxide (R00475, EC 1.1.3.15). Catalysed by glycolate dehydrogenase FAD-linked subunit: glcD (QI003_17520); glycolate dehydrogenase iron-sulfur subunit: glcF (QI003_17525).
- Glycolate <=> Glyoxylate. Glycolate + Acceptor <=> Glyoxylate + Reduced acceptor (R00476, EC 1.1.99.14). Catalysed by glycolate dehydrogenase FAD-linked subunit: glcD; glycolate dehydrogenase iron-sulfur subunit: glcF.
- Pyruvate <=> Phosphoenolpyruvate. ATP + Pyruvate <=> ADP + Phosphoenolpyruvate (R00200, EC 2.7.1.40). Catalysed by pyruvate kinase: pyk (QI003_17780).
- Pyruvate <=> Acetyl-CoA. Pyruvate + CoA + NAD+ <=> Acetyl-CoA + CO2 + NADH + H+ (R00209, EC 1.2.1.104). Catalysed by pyruvate dehydrogenase E1 component subunit alpha: pdhA (QI003_07880); pyruvate dehydrogenase E1 component subunit beta: pdhB (QI003_07885); dihydrolipoyl dehydrogenase: acoL (QI003_04405), lpdA (QI003_07895), lpdA (QI003_15405); pyruvate dehydrogenase E2 component (dihydrolipoyllysine-residue acetyltransferase): acoC (QI003_04400), pdhC (QI003_07890).
- Succinate semialdehyde <=> Succinate. Succinate semialdehyde + NAD+ + H2O <=> Succinate + NADH + H+ (R00713, EC 1.2.1.16). Catalysed by succinate-semialdehyde dehydrogenase / glutarate-semialdehyde dehydrogenase: gabD.
- Succinate semialdehyde <=> Succinate. Succinate semialdehyde + NADP+ + H2O <=> Succinate + NADPH + H+ (R00714, EC 1.2.1.16, 1.2.1.79). Catalysed by succinate-semialdehyde dehydrogenase / glutarate-semialdehyde dehydrogenase: gabD.
- (S)-3-Hydroxybutanoyl-CoA <=> Acetoacetyl-CoA. (S)-3-Hydroxybutanoyl-CoA + NADP+ <=> Acetoacetyl-CoA + NADPH + H+ (R01976, EC 1.1.1.157). Catalysed by 3-hydroxybutyryl-CoA dehydrogenase: QI003_03665, mmgB.
- L-Glutamate <=> L-Glutamine. 2 L-Glutamate + NADP+ <=> L-Glutamine + 2-Oxoglutarate + NADPH + H+ (R00114, EC 1.4.1.13). Catalysed by glutamate synthase (NADPH) large chain: gltB; glutamate synthase (NADPH) small chain: gltD.
- L-Glutamate <=> 2-Oxoglutarate. L-Glutamate + NAD+ + H2O <=> 2-Oxoglutarate + Ammonia + NADH + H+ (R00243, EC 1.4.1.2). Catalysed by glutamate dehydrogenase: gudB (QI003_11410), gudB (QI003_14840), rocG (QI003_22400).
